GECKO model of The Consensus Genome-Scale Metabolic Model of Yeast (SchubertP/DeleteriousGenes): Arachidonic acid metabolism
Organism: Saccharomyces cerevisiae S288C
12 reactions and 1 gene.

reaction | equation | compartment | EC | gene rule | PMID
LTA4H: leukotriene A4 hydrolase | H2O + leukotriene A4 + 0.764285 Leucine aminopeptidase 2 -> leukotriene B4 | cytoplasm | 3.3.2.6 | LAP2 [YNL045W] | 11601994
LTA4H_REV: leukotriene A4 hydrolase (rev) | leukotriene B4 + 0.764285 Leucine aminopeptidase 2 -> H2O + leukotriene A4 | cytoplasm | 3.3.2.6 | LAP2 [YNL045W] | 11601994
r_0703: leukotriene A4 hydrolase | H2O + leukotriene A4 + 0.795439 Leucine aminopeptidase 2 -> (5S,6S)-di-HETE | cytoplasm | 3.3.2.6 | LAP2 [YNL045W] | 11601994
r_0703_REV: leukotriene A4 hydrolase (rev) | (5S,6S)-di-HETE + 0.795439 Leucine aminopeptidase 2 -> H2O + leukotriene A4 | cytoplasm | 3.3.2.6 | LAP2 [YNL045W] | 11601994
r_0705: leukotriene A4 hydrolase | H2O + leukotriene A4 + 0.795439 Leucine aminopeptidase 2 -> Delta(6)-trans,Delta(8)-cis-leukotriene B4 | cytoplasm | 3.3.2.6 | LAP2 [YNL045W] | 11601994
r_0705_REV: leukotriene A4 hydrolase (rev) | Delta(6)-trans,Delta(8)-cis-leukotriene B4 + 0.795439 Leucine aminopeptidase 2 -> H2O + leukotriene A4 | cytoplasm | 3.3.2.6 | LAP2 [YNL045W] | 11601994
r_0704: leukotriene A4 hydrolase | H2O [nucleus] + leukotriene A4 [nucleus] + 0.795439 Leucine aminopeptidase 2 [cytoplasm] -> (5S,6S)-di-HETE [nucleus] | several | 3.3.2.6 | LAP2 [YNL045W] | 11601994
r_0704_REV: leukotriene A4 hydrolase (rev) | (5S,6S)-di-HETE [nucleus] + 0.795439 Leucine aminopeptidase 2 [cytoplasm] -> H2O [nucleus] + leukotriene A4 [nucleus] | several | 3.3.2.6 | LAP2 [YNL045W] | 11601994
r_0706: leukotriene A4 hydrolase | H2O [nucleus] + leukotriene A4 [nucleus] + 0.795439 Leucine aminopeptidase 2 [cytoplasm] -> Delta(6)-trans,Delta(8)-cis-leukotriene B4 [nucleus] | several | 3.3.2.6 | LAP2 [YNL045W] | 11601994
r_0706_REV: leukotriene A4 hydrolase (rev) | Delta(6)-trans,Delta(8)-cis-leukotriene B4 [nucleus] + 0.795439 Leucine aminopeptidase 2 [cytoplasm] -> H2O [nucleus] + leukotriene A4 [nucleus] | several | 3.3.2.6 | LAP2 [YNL045W] | 11601994
r_0708: leukotriene A4 hydrolase | H2O [nucleus] + leukotriene A4 [nucleus] + 0.764285 Leucine aminopeptidase 2 [cytoplasm] -> leukotriene B4 [nucleus] | several | 3.3.2.6 | LAP2 [YNL045W] | 11601994
r_0708_REV: leukotriene A4 hydrolase (rev) | leukotriene B4 [nucleus] + 0.764285 Leucine aminopeptidase 2 [cytoplasm] -> H2O [nucleus] + leukotriene A4 [nucleus] | several | 3.3.2.6 | LAP2 [YNL045W] | 11601994